blankName (saracardoso/Metabolic_Models): Ether lipid metabolism
Organism: Homo sapiens
8 reactions and 40 genes.

- 2-acyl-1-alkyl-sn-glycero-3-phosphate + H2O => 1-alkyl-2-acylglycerol + Pi in the cytosol. MAR07598 (EC 3.1.3.4), encoded by PLPP1 or LPIN2 or PLPPR2 or PLPPR4 or PLPPR3 or LPIN3 or LPIN1 or PLPP2 or PLPP5 or PLPP3 or PLPP4. KEGG R04162; MetaNetX MNXR108700.
- 1-alkyl-2-acylglycerol + CDP-choline => 1-radyl-2-acyl-sn-glycero-3-phosphocholine + CMP + H+ in the cytosol. MAR07600 (EC 2.7.8.2), encoded by CHPT1 or CEPT1. KEGG R07389; MetaNetX MNXR95531.
- 1-radyl-2-acyl-sn-glycero-3-phosphocholine + H2O => 1-organyl-2-lyso-sn-glycero-3-phosphocholine + H+ + fatty acid pool in the cytosol. MAR07615 (EC 3.1.1.4), encoded by PLA2G10 or PLA2G3 or PLA2G4C or PLA2G4A or PLA2G2D or PLA2G12A or PLA2G5 or PLA2G12B or PLA2G2F or PLA2G4D or PLB1 or PLA2G4F or JMJD7-PLA2G4B or PLA2G1B or PLAAT3 or PLA2G6 or PLA2G2C or PLA2G4E or PLA2G2A or PLA2G2E or PLA2G4B. KEGG R07387; MetaNetX MNXR111044.
- 1-organyl-2-lyso-sn-glycero-3-phosphocholine + acyl-CoA pool => 1-radyl-2-acyl-sn-glycero-3-phosphocholine + CoA in the cytosol. MAR07614 (EC 2.3.1.23), encoded by LPCAT2 or LPCAT3 or LPCAT1 or LPCAT4. KEGG R03438; MetaNetX MNXR108170. Closed in the default model.
- 1-alkyl-2-acetyl-sn-glycerol + CDP-choline <=> 2-acetyl-1-alkyl-sn-glycero-3-phosphocholine + CMP + H+ in the cytosol. MAR07610 (EC 2.7.8.2), encoded by CHPT1 or CEPT1. KEGG R04321; MetaNetX MNXR108810.
- 2 H+ + 2 NADPH + acyl-CoA pool => CoA + 2 NADP+ + Hydroxy Alkyl Chain in the peroxisome. fatty acyl-CoA reduction, encoded by FAR2 or FAR1. MetaNetX MNXR112893.
- 1-(1-alkenyl)-sn-glycero-3-phosphoethanolamine + acyl-CoA pool => CoA + O-1-alk-1-enyl-2-acyl-sn-glycero-3-phosphoethanolamine in the cytosol. MAR07602 (EC 2.3.1.23), encoded by LPCAT2 or LPCAT3 or LPCAT1 or LPCAT4. KEGG R04413; MetaNetX MNXR108876. Closed in the default model.
- H2O + O-1-alk-1-enyl-2-acyl-sn-glycero-3-phosphoethanolamine => 1-(1-alkenyl)-sn-glycero-3-phosphoethanolamine + H+ + fatty acid pool in the cytosol. MAR07603 (EC 3.1.1.4), encoded by PLA2G10 or PLA2G3 or PLA2G4C or PLA2G4A or PLA2G2D or PLA2G12A or PLA2G5 or PLA2G12B or PLA2G2F or PLA2G4D or PLB1 or PLA2G4F or JMJD7-PLA2G4B or PLA2G1B or PLAAT3 or PLA2G6 or PLA2G2C or PLA2G4E or PLA2G2A or PLA2G2E or PLA2G4B. KEGG R07379; MetaNetX MNXR111036. Closed in the default model.

Genes: PLPP1, LPIN2, PLPPR2, PLPPR4, PLPPR3, LPIN3, LPIN1, PLPP2, PLPP5, PLPP3, PLPP4, CHPT1, CEPT1, LPCAT2, LPCAT3, LPCAT1, LPCAT4, PLA2G10, PLA2G3, PLA2G4C, PLA2G4A, PLA2G2D, PLA2G12A, PLA2G5, PLA2G12B, PLA2G2F, PLA2G4D, PLB1, PLA2G4F, JMJD7-PLA2G4B, PLA2G1B, PLAAT3, PLA2G6, PLA2G2C, PLA2G4E, PLA2G2A, PLA2G2E, PLA2G4B, FAR2, FAR1